One subsystem of Bacteroides thetaiotaomicron 7330 (maitevs/proyecto_redes), a genome-scale metabolic model of Bacteroides thetaiotaomicron: 77 reactions and 10 genes.
The model file names no subsystems; reactions are grouped by the subsystem or pathway that their identifiers have in BiGG, VMH, KEGG or MetaCyc, so a group may be only a fragment of its pathway.

reaction | equation | compartment | EC | gene rule | PMID
Fatty-Acid- Coenzyme A Ligase (Tetradecanoate) | ATP-energy + CoA + Tetradecanoate (n-C14:0) → AMP + Diphosphate + Tetradecanoyl-CoA (n-C14:0CoA) | cytosol | - | Bacteroides_thetaiotaomicron_7330__.RAST.CDS.4876 or Bacteroides_thetaiotaomicron_7330__.RAST.CDS.2947 or Bacteroides_thetaiotaomicron_7330__.RAST.CDS.302 or Bacteroides_thetaiotaomicron_7330__.RAST.CDS.2349 or Bacteroides_thetaiotaomicron_7330__.RAST.CDS.902 | -
C160 Fatty Acid Activation | ATP-energy + CoA + Hexadecanoate (n-C16:0) → AMP + Palmityl-CoA + Diphosphate | cytosol | - | Bacteroides_thetaiotaomicron_7330__.RAST.CDS.302 or Bacteroides_thetaiotaomicron_7330__.RAST.CDS.2349 or Bacteroides_thetaiotaomicron_7330__.RAST.CDS.902 or Bacteroides_thetaiotaomicron_7330__.RAST.CDS.4876 or Bacteroides_thetaiotaomicron_7330__.RAST.CDS.2947 | -
C180 Fatty Acid Activation | ATP-energy + CoA + Octadecanoate (n-C18:0) → AMP + Diphosphate + Stearoyl-CoA (n-C18:0CoA) | cytosol | - | Bacteroides_thetaiotaomicron_7330__.RAST.CDS.4876 or Bacteroides_thetaiotaomicron_7330__.RAST.CDS.2947 or Bacteroides_thetaiotaomicron_7330__.RAST.CDS.302 or Bacteroides_thetaiotaomicron_7330__.RAST.CDS.2349 or Bacteroides_thetaiotaomicron_7330__.RAST.CDS.902 | -
C181 Fatty Acid Activation | ATP-energy + CoA + Octadecenoate (N-C18:1) → AMP + Octadecenoyl-CoA (n-C18:1CoA) + Diphosphate | cytosol | - | Bacteroides_thetaiotaomicron_7330__.RAST.CDS.302 or Bacteroides_thetaiotaomicron_7330__.RAST.CDS.2349 or Bacteroides_thetaiotaomicron_7330__.RAST.CDS.902 or Bacteroides_thetaiotaomicron_7330__.RAST.CDS.4876 or Bacteroides_thetaiotaomicron_7330__.RAST.CDS.2947 | -
10-methyl-trans-undec-2-enoyl-ACPNAD+ oxidoreductase (A-specific) | 10-methyl-trans-undec-2-enoyl-ACP + H+ + NADH → 10-methyl-undecanoyl-ACP + NAD+ | cytosol | - | Bacteroides_thetaiotaomicron_7330__.RAST.CDS.4035 | -
10-methyl-undecanoyl-ACPmalonyl-[acyl-carrier-protein] C-acyltransferase (decarboxylating) | 10-methyl-undecanoyl-ACP + H+ + Malonyl-[acyl-carrier protein] → 12-methyl-3-oxo-tridecanoyl-ACP + Acyl carrier protein + CO2 | cytosol | - | (Bacteroides_thetaiotaomicron_7330__.RAST.CDS.3338 or Bacteroides_thetaiotaomicron_7330__.RAST.CDS.424) and Bacteroides_thetaiotaomicron_7330__.RAST.CDS.5089 | -
Fatty-acyl-ACP synthase (n-C14:0ACP), reversed | Acyl carrier protein + CO2 + H2O + Myristoyl-ACP (n-C14:0ACP) + 2 NADP+ → Dodecanoyl-ACP (n-C12:0ACP) + 3 H+ + Malonyl-[acyl-carrier protein] + 2 NADPH | cytosol | - | - | -
10-methyl-dodecanoyl-ACPmalonyl-[acyl-carrier-protein] C-acyltransferase (decarboxylating) | 10-methyl-dodecanoyl-ACP + H+ + Malonyl-[acyl-carrier protein] → 12-methyl-3-oxo-tetra-decanoyl-ACP + Acyl carrier protein + CO2 | cytosol | - | Bacteroides_thetaiotaomicron_7330__.RAST.CDS.5089 and (Bacteroides_thetaiotaomicron_7330__.RAST.CDS.424 or Bacteroides_thetaiotaomicron_7330__.RAST.CDS.3338) | -
12-methyl-3-oxo-tetra-decanoyl-ACPNADP+ oxidoreductase | 12-methyl-3-oxo-tetra-decanoyl-ACP + H+ + NADPH ⇌ 12-methyl-3-hydroxy-tetra-decanoyl-ACP + NADP+ | cytosol | - | Bacteroides_thetaiotaomicron_7330__.RAST.CDS.4653 | -
12-methyl-3-hydroxy-tetra-decanoyl-ACP hydro-lyase | 12-methyl-3-hydroxy-tetra-decanoyl-ACP → 12-methyl-trans-tetra-dec-2-enoyl-ACP + H2O | cytosol | - | - | -
12-methyl-trans-tetra-dec-2-enoyl-ACPNAD+ oxidoreductase (A-specific) | 12-methyl-trans-tetra-dec-2-enoyl-ACP + H+ + NADH → 12-methyl-tetra-decanoyl-ACP + NAD+ | cytosol | - | Bacteroides_thetaiotaomicron_7330__.RAST.CDS.4035 | -
12-methyl-tetra-decanoyl-ACPmalonyl-[acyl-carrier-protein] C-acyltransferase (decarboxylating) | 12-methyl-tetra-decanoyl-ACP + H+ + Malonyl-[acyl-carrier protein] → 14-methyl-3-oxo-hexa-decanoyl-ACP + Acyl carrier protein + CO2 | cytosol | - | (Bacteroides_thetaiotaomicron_7330__.RAST.CDS.424 or Bacteroides_thetaiotaomicron_7330__.RAST.CDS.3338) and Bacteroides_thetaiotaomicron_7330__.RAST.CDS.5089 | -
14-methyl-3-oxo-hexa-decanoyl-ACPNADP+ oxidoreductase | 14-methyl-3-oxo-hexa-decanoyl-ACP + H+ + NADPH ⇌ 14-methyl-3-hydroxy-hexa-decanoyl-ACP + NADP+ | cytosol | - | Bacteroides_thetaiotaomicron_7330__.RAST.CDS.4653 | -
14-methyl-3-hydroxy-hexa-decanoyl-ACP hydro-lyase | 14-methyl-3-hydroxy-hexa-decanoyl-ACP → 14-methyl-trans-hexa-dec-2-enoyl-ACP + H2O | cytosol | - | - | -
14-methyl-trans-hexa-dec-2-enoyl-ACPNAD+ oxidoreductase (A-specific) | 14-methyl-trans-hexa-dec-2-enoyl-ACP + H+ + NADH → 14-methyl-hexa-decanoyl-ACP + NAD+ | cytosol | - | Bacteroides_thetaiotaomicron_7330__.RAST.CDS.4035 | -
11-methyl-dodecanoyl-ACPmalonyl-[acyl-carrier-protein] C-acyltransferase (decarboxylating) | 11-methyl-dodecanoyl-ACP + H+ + Malonyl-[acyl-carrier protein] → 13-methyl-3-oxo-tetra-decanoyl-ACP + Acyl carrier protein + CO2 | cytosol | - | (Bacteroides_thetaiotaomicron_7330__.RAST.CDS.3338 or Bacteroides_thetaiotaomicron_7330__.RAST.CDS.424) and Bacteroides_thetaiotaomicron_7330__.RAST.CDS.5089 | -
13-methyl-3-oxo-tetra-decanoyl-ACPNADP+ oxidoreductase | 13-methyl-3-oxo-tetra-decanoyl-ACP + H+ + NADPH ⇌ 13-methyl-3-hydroxy-tetra-decanoyl-ACP + NADP+ | cytosol | - | Bacteroides_thetaiotaomicron_7330__.RAST.CDS.4653 | -
13-methyl-3-hydroxy-tetra-decanoyl-ACP hydro-lyase | 13-methyl-3-hydroxy-tetra-decanoyl-ACP → 13-methyl-trans-tetra-dec-2-enoyl-ACP + H2O | cytosol | - | - | -
13-methyl-trans-tetra-dec-2-enoyl-ACPNAD+ oxidoreductase (A-specific) | 13-methyl-trans-tetra-dec-2-enoyl-ACP + H+ + NADH → 13-methyl-tetra-decanoyl-ACP + NAD+ | cytosol | - | Bacteroides_thetaiotaomicron_7330__.RAST.CDS.4035 | -
13-methyl-tetra-decanoyl-ACPmalonyl-[acyl-carrier-protein] C-acyltransferase (decarboxylating) | 13-methyl-tetra-decanoyl-ACP + H+ + Malonyl-[acyl-carrier protein] → 15-methyl-3-oxo-hexa-decanoyl-ACP + Acyl carrier protein + CO2 | cytosol | - | Bacteroides_thetaiotaomicron_7330__.RAST.CDS.5089 and (Bacteroides_thetaiotaomicron_7330__.RAST.CDS.424 or Bacteroides_thetaiotaomicron_7330__.RAST.CDS.3338) | -
15-methyl-3-oxo-hexa-decanoyl-ACPNADP+ oxidoreductase | 15-methyl-3-oxo-hexa-decanoyl-ACP + H+ + NADPH ⇌ 15-methyl-3-hydroxy-hexa-decanoyl-ACP + NADP+ | cytosol | - | Bacteroides_thetaiotaomicron_7330__.RAST.CDS.4653 | -
15-methyl-3-hydroxy-hexa-decanoyl-ACP hydro-lyase | 15-methyl-3-hydroxy-hexa-decanoyl-ACP → 15-methyl-trans-hexa-dec-2-enoyl-ACP + H2O | cytosol | - | - | -
15-methyl-trans-hexa-dec-2-enoyl-ACPNAD+ oxidoreductase (A-specific) | 15-methyl-trans-hexa-dec-2-enoyl-ACP + H+ + NADH → 15-methyl-hexa-decanoyl-ACP + NAD+ | cytosol | - | Bacteroides_thetaiotaomicron_7330__.RAST.CDS.4035 | -
12-methyl-tridecanoyl-ACPmalonyl-[acyl-carrier-protein] C-acyltransferase (decarboxylating) | 12-methyl-tridecanoyl-ACP + H+ + Malonyl-[acyl-carrier protein] → 14-methyl-3-oxo-pentadecanoyl-ACP + Acyl carrier protein + CO2 | cytosol | - | (Bacteroides_thetaiotaomicron_7330__.RAST.CDS.3338 or Bacteroides_thetaiotaomicron_7330__.RAST.CDS.424) and Bacteroides_thetaiotaomicron_7330__.RAST.CDS.5089 | -
14-methyl-3-oxo-pentadecanoyl-ACPNADP+ oxidoreductase | 14-methyl-3-oxo-pentadecanoyl-ACP + H+ + NADPH ⇌ 14-methyl-3-hydroxy-pentadecanoyl-ACP + NADP+ | cytosol | - | Bacteroides_thetaiotaomicron_7330__.RAST.CDS.4653 | -
2-methylpropionyl-ACPmalonyl-[acyl-carrier-protein] C-acyltransferase (decarboxylating) | 2-methylpropionyl-ACP,isobutyryl-ACP + H+ + Malonyl-[acyl-carrier protein] → 4-methyl-3-oxo-pentanoyl-ACP + Acyl carrier protein + CO2 | cytosol | - | (Bacteroides_thetaiotaomicron_7330__.RAST.CDS.424 or Bacteroides_thetaiotaomicron_7330__.RAST.CDS.3338) and Bacteroides_thetaiotaomicron_7330__.RAST.CDS.5089 | -
4-methyl-3-oxo-pentanoyl-ACPNADP+ oxidoreductase | 4-methyl-3-oxo-pentanoyl-ACP + H+ + NADPH ⇌ 4-methyl-3-hydroxy-pentanoyl-ACP + NADP+ | cytosol | - | Bacteroides_thetaiotaomicron_7330__.RAST.CDS.4653 | -
3-methylbutanoyl-ACPmalonyl-[acyl-carrier-protein] C-acyltransferase (decarboxylating) | 3-methylbutanoyl-ACP,isovaleryl-ACP + H+ + Malonyl-[acyl-carrier protein] → 5-methyl-3-oxo-hexanoyl-ACP + Acyl carrier protein + CO2 | cytosol | - | (Bacteroides_thetaiotaomicron_7330__.RAST.CDS.3338 or Bacteroides_thetaiotaomicron_7330__.RAST.CDS.424) and Bacteroides_thetaiotaomicron_7330__.RAST.CDS.5089 | -
5-methyl-3-oxo-hexanoyl-ACPNADP+ oxidoreductase | 5-methyl-3-oxo-hexanoyl-ACP + H+ + NADPH ⇌ 5-methyl-3-hydroxy-hexanoyl-ACP + NADP+ | cytosol | - | Bacteroides_thetaiotaomicron_7330__.RAST.CDS.4653 | -
5-methyl-3-hydroxy-hexanoyl-ACP hydro-lyase | 5-methyl-3-hydroxy-hexanoyl-ACP → 5-methyl-trans-hex-2-enoyl-ACP + H2O | cytosol | - | - | -
5-methyl-trans-hex-2-enoyl-ACPNAD+ oxidoreductase (A-specific) | 5-methyl-trans-hex-2-enoyl-ACP + H+ + NADH → 5-methyl-hexanoyl-ACP + NAD+ | cytosol | - | Bacteroides_thetaiotaomicron_7330__.RAST.CDS.4035 | -
5-methyl-hexanoyl-ACPmalonyl-[acyl-carrier-protein] C-acyltransferase (decarboxylating) | 5-methyl-hexanoyl-ACP + H+ + Malonyl-[acyl-carrier protein] → 7-methyl-3-oxo-octanoyl-ACP + Acyl carrier protein + CO2 | cytosol | - | (Bacteroides_thetaiotaomicron_7330__.RAST.CDS.424 or Bacteroides_thetaiotaomicron_7330__.RAST.CDS.3338) and Bacteroides_thetaiotaomicron_7330__.RAST.CDS.5089 | -
7-methyl-3-oxo-octanoyl-ACPNADP+ oxidoreductase | 7-methyl-3-oxo-octanoyl-ACP + H+ + NADPH ⇌ 7-methyl-3-hydroxy-octanoyl-ACP + NADP+ | cytosol | - | Bacteroides_thetaiotaomicron_7330__.RAST.CDS.4653 | -
7-methyl-3-hydroxy-octanoyl-ACP hydro-lyase | 7-methyl-3-hydroxy-octanoyl-ACP → 7-methyl-trans-oct-2-enoyl-ACP + H2O | cytosol | - | - | -
7-methyl-trans-oct-2-enoyl-ACPNAD+ oxidoreductase (A-specific) | 7-methyl-trans-oct-2-enoyl-ACP + H+ + NADH → 7-methyl-octanoyl-ACP + NAD+ | cytosol | - | Bacteroides_thetaiotaomicron_7330__.RAST.CDS.4035 | -
7-methyl-octanoyl-ACPmalonyl-[acyl-carrier-protein] C-acyltransferase (decarboxylating) | 7-methyl-octanoyl-ACP + H+ + Malonyl-[acyl-carrier protein] → 9-methyl-3-oxo-decanoyl-ACP + Acyl carrier protein + CO2 | cytosol | - | Bacteroides_thetaiotaomicron_7330__.RAST.CDS.5089 and (Bacteroides_thetaiotaomicron_7330__.RAST.CDS.424 or Bacteroides_thetaiotaomicron_7330__.RAST.CDS.3338) | -
9-methyl-3-oxo-decanoyl-ACPNADP+ oxidoreductase | 9-methyl-3-oxo-decanoyl-ACP + H+ + NADPH ⇌ 9-methyl-3-hydroxy-decanoyl-ACP + NADP+ | cytosol | - | Bacteroides_thetaiotaomicron_7330__.RAST.CDS.4653 | -
9-methyl-3-hydroxy-decanoyl-ACP hydro-lyase | 9-methyl-3-hydroxy-decanoyl-ACP → 9-methyl-trans-dec-2-enoyl-ACP + H2O | cytosol | - | - | -
9-methyl-trans-dec-2-enoyl-ACPNAD+ oxidoreductase (A-specific) | 9-methyl-trans-dec-2-enoyl-ACP + H+ + NADH → 9-methyl-decanoyl-ACP + NAD+ | cytosol | - | Bacteroides_thetaiotaomicron_7330__.RAST.CDS.4035 | -
9-methyl-decanoyl-ACPmalonyl-[acyl-carrier-protein] C-acyltransferase (decarboxylating) | 9-methyl-decanoyl-ACP + H+ + Malonyl-[acyl-carrier protein] → 11-methyl-3-oxo-dodecanoyl-ACP + Acyl carrier protein + CO2 | cytosol | - | (Bacteroides_thetaiotaomicron_7330__.RAST.CDS.3338 or Bacteroides_thetaiotaomicron_7330__.RAST.CDS.424) and Bacteroides_thetaiotaomicron_7330__.RAST.CDS.5089 | -
11-methyl-3-oxo-dodecanoyl-ACPNADP+ oxidoreductase | 11-methyl-3-oxo-dodecanoyl-ACP + H+ + NADPH ⇌ 11-methyl-3-hydroxy-dodecanoyl-ACP + NADP+ | cytosol | - | Bacteroides_thetaiotaomicron_7330__.RAST.CDS.4653 | -
11-methyl-3-hydroxy-dodecanoyl-ACP hydro-lyase | 11-methyl-3-hydroxy-dodecanoyl-ACP → 11-methyl-trans-dodec-2-enoyl-ACP + H2O | cytosol | - | - | -
11-methyl-trans-dodec-2-enoyl-ACPNAD+ oxidoreductase (A-specific) | 11-methyl-trans-dodec-2-enoyl-ACP + H+ + NADH → 11-methyl-dodecanoyl-ACP + NAD+ | cytosol | - | Bacteroides_thetaiotaomicron_7330__.RAST.CDS.4035 | -
4-methyl-3-oxo-hexanoyl-ACPmalonyl-[acyl-carrier-protein] C-acyltransferase (decarboxylating) | 2-methylbutanoyl-ACP,2-methylbutyryl-ACP + H+ + Malonyl-[acyl-carrier protein] → 4-methyl-3-oxo-hexanoyl-ACP + Acyl carrier protein + CO2 | cytosol | - | (Bacteroides_thetaiotaomicron_7330__.RAST.CDS.3338 or Bacteroides_thetaiotaomicron_7330__.RAST.CDS.424) and Bacteroides_thetaiotaomicron_7330__.RAST.CDS.5089 | -
4-methyl-3-oxo-hexanoyl-ACPNADP+ oxidoreductase | 4-methyl-3-oxo-hexanoyl-ACP + H+ + NADPH ⇌ 4-methyl-3-hydroxy-hexanoyl-ACP + NADP+ | cytosol | - | Bacteroides_thetaiotaomicron_7330__.RAST.CDS.4653 | -
4-methyl-3-hydroxy-hexanoyl-ACP hydro-lyase | 4-methyl-3-hydroxy-hexanoyl-ACP → 4-methyl-trans-hex-2-enoyl-ACP + H2O | cytosol | - | - | -
4-methyl-trans-hex-2-enoyl-ACPNAD+ oxidoreductase (A-specific) | 4-methyl-trans-hex-2-enoyl-ACP + H+ + NADH → 4-methyl-hexanoyl-ACP + NAD+ | cytosol | - | Bacteroides_thetaiotaomicron_7330__.RAST.CDS.4035 | -
4-methyl-hexanoyl-ACPmalonyl-[acyl-carrier-protein] C-acyltransferase (decarboxylating) | 4-methyl-hexanoyl-ACP + H+ + Malonyl-[acyl-carrier protein] → 6-methyl-3-oxo-octanoyl-ACP + Acyl carrier protein + CO2 | cytosol | - | (Bacteroides_thetaiotaomicron_7330__.RAST.CDS.3338 or Bacteroides_thetaiotaomicron_7330__.RAST.CDS.424) and Bacteroides_thetaiotaomicron_7330__.RAST.CDS.5089 | -
6-methyl-3-oxo-octanoyl-ACPNADP+ oxidoreductase | 6-methyl-3-oxo-octanoyl-ACP + H+ + NADPH ⇌ 6-methyl-3-hydroxy-octanoyl-ACP + NADP+ | cytosol | - | Bacteroides_thetaiotaomicron_7330__.RAST.CDS.4653 | -
6-methyl-3-hydroxy-octanoyl-ACP hydro-lyase | 6-methyl-3-hydroxy-octanoyl-ACP → 6-methyl-trans-oct-2-enoyl-ACP + H2O | cytosol | - | - | -
6-methyl-trans-oct-2-enoyl-ACPNAD+ oxidoreductase (A-specific) | 6-methyl-trans-oct-2-enoyl-ACP + H+ + NADH → 6-methyl-octanoyl-ACP + NAD+ | cytosol | - | Bacteroides_thetaiotaomicron_7330__.RAST.CDS.4035 | -
6-methyl-octanoyl-ACPmalonyl-[acyl-carrier-protein] C-acyltransferase (decarboxylating) | 6-methyl-octanoyl-ACP + H+ + Malonyl-[acyl-carrier protein] → 8-methyl-3-oxo-decanoyl-ACP + Acyl carrier protein + CO2 | cytosol | - | Bacteroides_thetaiotaomicron_7330__.RAST.CDS.5089 and (Bacteroides_thetaiotaomicron_7330__.RAST.CDS.3338 or Bacteroides_thetaiotaomicron_7330__.RAST.CDS.424) | -
8-methyl-3-oxo-decanoyl-ACPNADP+ oxidoreductase | 8-methyl-3-oxo-decanoyl-ACP + H+ + NADPH ⇌ 8-methyl-3-hydroxy-decanoyl-ACP + NADP+ | cytosol | - | Bacteroides_thetaiotaomicron_7330__.RAST.CDS.4653 | -
8-methyl-3-hydroxy-decanoyl-ACP hydro-lyase | 8-methyl-3-hydroxy-decanoyl-ACP → 8-methyl-trans-dec-2-enoyl-ACP + H2O | cytosol | - | - | -
8-methyl-trans-dec-2-enoyl-ACPNAD+ oxidoreductase (A-specific) | 8-methyl-trans-dec-2-enoyl-ACP + H+ + NADH → 8-methyl-decanoyl-ACP + NAD+ | cytosol | - | Bacteroides_thetaiotaomicron_7330__.RAST.CDS.4035 | -
8-methyl-decanoyl-ACPmalonyl-[acyl-carrier-protein] C-acyltransferase (decarboxylating) | 8-methyl-decanoyl-ACP + H+ + Malonyl-[acyl-carrier protein] → 10-methyl-3-oxo-dodecanoyl-ACP + Acyl carrier protein + CO2 | cytosol | - | (Bacteroides_thetaiotaomicron_7330__.RAST.CDS.3338 or Bacteroides_thetaiotaomicron_7330__.RAST.CDS.424) and Bacteroides_thetaiotaomicron_7330__.RAST.CDS.5089 | -
10-methyl-3-oxo-dodecanoyl-ACPNADP+ oxidoreductase | 10-methyl-3-oxo-dodecanoyl-ACP + H+ + NADPH ⇌ 10-methyl-3-hydroxy-dodecanoyl-ACP + NADP+ | cytosol | - | Bacteroides_thetaiotaomicron_7330__.RAST.CDS.4653 | -
10-methyl-3-hydroxy-dodecanoyl-ACP hydro-lyase | 10-methyl-3-hydroxy-dodecanoyl-ACP → 10-methyl-trans-dodec-2-enoyl-ACP + H2O | cytosol | - | - | -
10-methyl-trans-dodec-2-enoyl-ACPNAD+ oxidoreductase (A-specific) | 10-methyl-trans-dodec-2-enoyl-ACP + H+ + NADH → 10-methyl-dodecanoyl-ACP + NAD+ | cytosol | - | Bacteroides_thetaiotaomicron_7330__.RAST.CDS.4035 | -
4-methyl-pentanoyl-ACPmalonyl-[acyl-carrier-protein] C-acyltransferase (decarboxylating) | 4-methyl-pentanoyl-ACP + H+ + Malonyl-[acyl-carrier protein] → 6-methyl-3-oxo-heptanoyl-ACP + Acyl carrier protein + CO2 | cytosol | - | (Bacteroides_thetaiotaomicron_7330__.RAST.CDS.3338 or Bacteroides_thetaiotaomicron_7330__.RAST.CDS.424) and Bacteroides_thetaiotaomicron_7330__.RAST.CDS.5089 | -
6-methyl-3-oxo-heptanoyl-ACPNADP+ oxidoreductase | 6-methyl-3-oxo-heptanoyl-ACP + H+ + NADPH ⇌ 6-methyl-3-hydroxy-heptanoyl-ACP + NADP+ | cytosol | - | Bacteroides_thetaiotaomicron_7330__.RAST.CDS.4653 | -
6-methyl-heptanoyl-ACPmalonyl-[acyl-carrier-protein] C-acyltransferase (decarboxylating) | 6-methyl-heptanoyl-ACP + H+ + Malonyl-[acyl-carrier protein] → 8-methyl-3-oxo-nonanoyl-ACP + Acyl carrier protein + CO2 | cytosol | - | Bacteroides_thetaiotaomicron_7330__.RAST.CDS.5089 and (Bacteroides_thetaiotaomicron_7330__.RAST.CDS.3338 or Bacteroides_thetaiotaomicron_7330__.RAST.CDS.424) | -
8-methyl-3-oxo-nonanoyl-ACPNADP+ oxidoreductase | 8-methyl-3-oxo-nonanoyl-ACP + H+ + NADPH ⇌ 8-methyl-3-hydroxy-nonanoyl-ACP + NADP+ | cytosol | - | Bacteroides_thetaiotaomicron_7330__.RAST.CDS.4653 | -
8-methyl-nonanoyl-ACPmalonyl-[acyl-carrier-protein] C-acyltransferase (decarboxylating) | 8-methyl-nonanoyl-ACP + H+ + Malonyl-[acyl-carrier protein] → 10-methyl-3-oxo-undecanoyl-ACP + Acyl carrier protein + CO2 | cytosol | - | (Bacteroides_thetaiotaomicron_7330__.RAST.CDS.3338 or Bacteroides_thetaiotaomicron_7330__.RAST.CDS.424) and Bacteroides_thetaiotaomicron_7330__.RAST.CDS.5089 | -
10-methyl-3-oxo-undecanoyl-ACPNADP+ oxidoreductase | 10-methyl-3-oxo-undecanoyl-ACP + H+ + NADPH ⇌ 10-methyl-3-hydroxy-undecanoyl-ACP + NADP+ | cytosol | - | Bacteroides_thetaiotaomicron_7330__.RAST.CDS.4653 | -
12-methyl-3-oxo-tridecanoyl-ACPNADP+ oxidoreductase | 12-methyl-3-oxo-tridecanoyl-ACP + H+ + NADPH ⇌ 12-methyl-3-hydroxy-tridecanoyl-ACP + NADP+ | cytosol | - | Bacteroides_thetaiotaomicron_7330__.RAST.CDS.4653 | -
12-methyl-trans-tridec-2-enoyl-ACPNAD+ oxidoreductase (A-specific) | 12-methyl-trans-tridec-2-enoyl-ACP + H+ + NADH → 12-methyl-tridecanoyl-ACP + NAD+ | cytosol | - | Bacteroides_thetaiotaomicron_7330__.RAST.CDS.4035 | -
14-methyl-trans-pentadec-2-enoyl-ACPNAD+ oxidoreductase (A-specific) | 14-methyl-trans-pentadec-2-enoyl-ACP + H+ + NADH → 14-methyl-pentadecanoyl-ACP + NAD+ | cytosol | - | Bacteroides_thetaiotaomicron_7330__.RAST.CDS.4035 | -
4-methyl-trans-pent-2-enoyl-ACPNAD+ oxidoreductase (A-specific) | 4-methyl-trans-pent-2-enoyl-ACP + H+ + NADH → 4-methyl-pentanoyl-ACP + NAD+ | cytosol | - | Bacteroides_thetaiotaomicron_7330__.RAST.CDS.4035 | -
6-methyl-trans-hept-2-enoyl-ACPNAD+ oxidoreductase (A-specific) | 6-methyl-trans-hept-2-enoyl-ACP + H+ + NADH → 6-methyl-heptanoyl-ACP + NAD+ | cytosol | - | Bacteroides_thetaiotaomicron_7330__.RAST.CDS.4035 | -
8-methyl-trans-non-2-enoyl-ACPNAD+ oxidoreductase (A-specific) | 8-methyl-trans-non-2-enoyl-ACP + H+ + NADH → 8-methyl-nonanoyl-ACP + NAD+ | cytosol | - | Bacteroides_thetaiotaomicron_7330__.RAST.CDS.4035 | -
Fatty-acid--CoA ligase (ANTEISO15) | ATP-energy + CoA + Fatty acid (Anteiso-C15:0) ⇌ Fa4coa,Anteiso-C15:0 CoA Anteisopentadecanoyl-CoA + AMP + Diphosphate | cytosol | - | Bacteroides_thetaiotaomicron_7330__.RAST.CDS.302 or Bacteroides_thetaiotaomicron_7330__.RAST.CDS.2349 or Bacteroides_thetaiotaomicron_7330__.RAST.CDS.902 or Bacteroides_thetaiotaomicron_7330__.RAST.CDS.4876 or Bacteroides_thetaiotaomicron_7330__.RAST.CDS.2947 | -
Fatty-acid--CoA ligase (ANTEISO17) | ATP-energy + CoA + Fatty acid (Anteiso-C17:0) ⇌ Fa12coa,Anteiso-C17:0 CoA Anteisoheptadecanoyl-CoA + AMP + Diphosphate | cytosol | - | Bacteroides_thetaiotaomicron_7330__.RAST.CDS.4876 or Bacteroides_thetaiotaomicron_7330__.RAST.CDS.2947 or Bacteroides_thetaiotaomicron_7330__.RAST.CDS.302 or Bacteroides_thetaiotaomicron_7330__.RAST.CDS.2349 or Bacteroides_thetaiotaomicron_7330__.RAST.CDS.902 | -
Fatty-acid--CoA ligase (ISO14) | ATP-energy + CoA + Fatty acid (Iso-C14:0) ⇌ AMP + Fa1coa,Iso-C14:0 CoA Isotetradecanoyl-CoA + Diphosphate | cytosol | - | Bacteroides_thetaiotaomicron_7330__.RAST.CDS.902 or Bacteroides_thetaiotaomicron_7330__.RAST.CDS.2349 or Bacteroides_thetaiotaomicron_7330__.RAST.CDS.302 or Bacteroides_thetaiotaomicron_7330__.RAST.CDS.2947 or Bacteroides_thetaiotaomicron_7330__.RAST.CDS.4876 | -
Fatty-acid--CoA ligase (ISO15) | ATP-energy + CoA + Fatty acid (Iso-C15:0) ⇌ AMP + Fa3coa,Iso-C15:0 CoA Isopentadecanoyl-CoA + Diphosphate | cytosol | - | Bacteroides_thetaiotaomicron_7330__.RAST.CDS.2947 or Bacteroides_thetaiotaomicron_7330__.RAST.CDS.4876 or Bacteroides_thetaiotaomicron_7330__.RAST.CDS.302 or Bacteroides_thetaiotaomicron_7330__.RAST.CDS.902 or Bacteroides_thetaiotaomicron_7330__.RAST.CDS.2349 | -
Fatty-acid--CoA ligase (ISO16) | ATP-energy + CoA + Fatty acid (iso-C16:0) ⇌ AMP + Fa6coa,Iso-C16:0 CoA Isohexadecanoyl-CoA + Diphosphate | cytosol | - | Bacteroides_thetaiotaomicron_7330__.RAST.CDS.902 or Bacteroides_thetaiotaomicron_7330__.RAST.CDS.2349 or Bacteroides_thetaiotaomicron_7330__.RAST.CDS.302 or Bacteroides_thetaiotaomicron_7330__.RAST.CDS.2947 or Bacteroides_thetaiotaomicron_7330__.RAST.CDS.4876 | -
Fatty-acid--CoA ligase (ISO17) | ATP-energy + CoA + Fatty acid (Iso-C17:0) ⇌ AMP + Fa11coa, Iso-C17:0 CoA Isoheptadecanoyl-CoA + Diphosphate | cytosol | - | Bacteroides_thetaiotaomicron_7330__.RAST.CDS.4876 or Bacteroides_thetaiotaomicron_7330__.RAST.CDS.2947 or Bacteroides_thetaiotaomicron_7330__.RAST.CDS.302 or Bacteroides_thetaiotaomicron_7330__.RAST.CDS.2349 or Bacteroides_thetaiotaomicron_7330__.RAST.CDS.902 | -

Genes: Bacteroides_thetaiotaomicron_7330__.RAST.CDS.4876, Bacteroides_thetaiotaomicron_7330__.RAST.CDS.2947, Bacteroides_thetaiotaomicron_7330__.RAST.CDS.302, Bacteroides_thetaiotaomicron_7330__.RAST.CDS.2349, Bacteroides_thetaiotaomicron_7330__.RAST.CDS.902, Bacteroides_thetaiotaomicron_7330__.RAST.CDS.4035, Bacteroides_thetaiotaomicron_7330__.RAST.CDS.4653, Bacteroides_thetaiotaomicron_7330__.RAST.CDS.3338, Bacteroides_thetaiotaomicron_7330__.RAST.CDS.424, Bacteroides_thetaiotaomicron_7330__.RAST.CDS.5089

Subsystem: Fatty acid synthesis